Metabolic pathways - Pistacia vera (pistachio) (part 12 of 13)
KEGG pathway pvy01100
Organism: Pistacia vera (pistachio) (Eukaryotes > Plants > Eudicots > Sumac family)
The steps and any description are KEGG's general ones. This genome's genes are matched to them by orthology.

## Further reactions
* Lactosylceramide sulfate <=> Gangliotriaosylceramide-II3 sulfate. Gangliotriaosylceramide-II3 sulfate + H2O <=> Lactosylceramide sulfate + N-Acetyl-D-galactosamine (R12963, EC 3.2.1.52). Catalysed by hexosaminidase: 116112265, 116125770, 116125794, 116146532.
* Glutathione <=> Cys-Gly. Glutathione + H2O <=> Cys-Gly + L-Glutamate (R00494, EC 3.4.19.13). Catalysed by gamma-glutamyltranspeptidase / glutathione hydrolase / leukotriene-C4 hydrolase: 116121265, 116126040.
* Cys-Gly <=> Glycine + L-Cysteine. Cys-Gly + H2O <=> L-Cysteine + Glycine (R00899, EC 3.4.11.1, 3.4.11.2). Catalysed by leucyl aminopeptidase: 116132768; aminopeptidase N: 116134076.
* Glutathione <=> (5-L-Glutamyl)-L-amino acid. Glutathione + L-Amino acid <=> Cys-Gly + (5-L-Glutamyl)-L-amino acid (R01262, EC 2.3.2.2). Catalysed by gamma-glutamyltranspeptidase / glutathione hydrolase / leukotriene-C4 hydrolase: 116121265, 116126040.
* (5-L-Glutamyl)-L-amino acid <=> 5-Oxoproline. (5-L-Glutamyl)-L-amino acid <=> 5-Oxoproline + L-Amino acid (R03749, EC 4.3.2.9). Catalysed by gamma-glutamylcyclotransferase, plant: 116113062, 116139717.
* Glutathione <=> R-S-Glutathione. RX + Glutathione <=> Halide + R-S-Glutathione (R03522, EC 2.5.1.18). Catalysed by glutathione S-transferase: 116104866, 116105934, 116105938, 116107793, 116107809, 116108992, 116109528, 116109699, 116110839, 116110840, 116113931, 116114402, 116115012, 116115013, 116115022, 116115024, 116115426, 116116819, 116116831, 116117334, 116118093, 116118297, 116119007, 116119593, 116119595, 116119598, 116119884, 116120977, 116120992, 116121146, 116121148, 116122064, 116122442, 116122444, 116123318, 116123934, 116124578, 116124581, 116124944, 116127701, 116127703, 116129540, 116129568, 116132291, 116132754, 116132821, 116134903, 116135779, 116135780, 116135873, 116135881, 116136172, 116136727, 116136743, 116136766, 116137050, 116137822, 116139896, 116139919, 116140550, 116141266, 116141273, 116141291, 116141600, 116142226, 116142227, 116142240, 116142272, 116144407, 116145020, 116145023, 116145078, 116145098, 116146591; glutathione dehydrogenase/transferase: 116115920, 116126915.
* R-S-Glutathione <=> R-S-Cysteinylglycine. R-S-Glutathione + H2O <=> R-S-Cysteinylglycine + L-Glutamate (R03916, EC 2.3.2.2). Catalysed by gamma-glutamyltranspeptidase / glutathione hydrolase / leukotriene-C4 hydrolase: 116121265, 116126040.
* R-S-Cysteinylglycine <=> S-Substituted L-cysteine. R-S-Cysteinylglycine + H2O <=> S-Substituted L-cysteine + Glycine (R04951, EC 3.4.11.1, 3.4.11.2). Catalysed by leucyl aminopeptidase: 116132768; aminopeptidase N: 116134076.
* Glutathione disulfide <=> Glutathione. 2 Glutathione + NADP+ <=> Glutathione disulfide + NADPH + H+ (R00115, EC 1.8.1.7). Catalysed by glutathione reductase (NADPH): 116116928, 116125396.
* Glutathione disulfide <=> Glutathione. Hydrogen peroxide + 2 Glutathione <=> Glutathione disulfide + 2 H2O (R00274, EC 1.11.1.9). Catalysed by glutathione peroxidase: 116121730, 116121734, 116121736, 116122012, 116123832, 116136702, 116136703, 116136981, 116136984, 116136985, 116138159.
* Glutathione disulfide <=> Glutathione. 2 Glutathione + ROOH <=> Glutathione disulfide + H2O + ROH (R12578, EC 1.11.1.27). Catalysed by peroxiredoxin 6: 116114468.
* Paragloboside <=> IV4Gala-nLc4-Cer. UDP-D-galactose + Paragloboside <=> UDP + IV4Gala-nLc4-Cer (R11375, EC 2.4.1.228). Catalysed by lactosylceramide 4-alpha-galactosyltransferase: 116108748, 116119642, 116119668, 116133248, 116133751, 116133752.
* Dolichyl diphosphate <=> Dolichyl phosphate. Dolichyl diphosphate + H2O <=> Dolichyl phosphate + Orthophosphate (R01004, EC 3.6.1.43). Catalysed by dolichyldiphosphatase: 116110917, 116111521.
* Peptide <=> L-Proline. Peptide + H2O <=> L-Proline + Peptide (R00135, EC 3.4.11.5). Catalysed by proline iminopeptidase: 116141704.
* Pyridoxal <=> Pyridoxal phosphate. Pyridoxal phosphate + H2O <=> Pyridoxal + Orthophosphate (R00173, EC 3.1.3.74). Catalysed by pyridoxal phosphate phosphatase PHOSPHO2: 116110303, 116115835, 116115860.
* P1,P3-Bis(5'-adenosyl) triphosphate <=> ADP. P1,P3-Bis(5'-adenosyl) triphosphate + H2O <=> ADP + AMP (R00187, EC 3.6.1.29). Catalysed by bis(5'-adenosyl)-triphosphatase: 116124918, 116131664.
* L-Asparagine <=> L-Aspartate. L-Asparagine + H2O <=> L-Aspartate + Ammonia (R00485, EC 3.5.1.1). Catalysed by L-asparaginase / beta-aspartyl-peptidase: 116125387, 116125627, 116146298, 116146345.
* Formamide <=> Ammonia. Formamide + H2O <=> Formate + Ammonia (R00524, EC 3.5.1.49). Catalysed by formamidase: 116111347, 116137517.
* L-Asparagine <=> L-Aspartate. ATP + L-Aspartate + L-Glutamine + H2O <=> AMP + Diphosphate + L-Asparagine + L-Glutamate (R00578, EC 6.3.5.4). Catalysed by asparagine synthase (glutamine-hydrolysing): 116129465, 116130152, 116144214.
* ITP <=> IDP. ITP + H2O <=> IDP + Orthophosphate (R00719, EC 3.6.1.5). Catalysed by apyrase: 116106057, 116132828; apyrase: 116120713.
* IDP <=> IMP. IDP + H2O <=> IMP + Orthophosphate (R00961, EC 3.6.1.5). Catalysed by apyrase: 116106057, 116132828; apyrase: 116120713.
* ITP <=> IMP. ITP + H2O <=> IMP + Diphosphate (R00720, EC 3.6.1.66). Catalysed by XTP/dITP diphosphohydrolase: 116108226.
* ITP <=> IDP. ATP + IDP <=> ADP + ITP (R00722, EC 2.7.4.6). Catalysed by nucleoside-diphosphate kinase: 116109242, 116124783, 116135973.
* Ethanol <=> Acetaldehyde. Ethanol + NADP+ <=> Acetaldehyde + NADPH + H+ (R00746, EC 1.1.1.2). Catalysed by alcohol dehydrogenase (NADP+): 116111971, 116113983, 116114970, 116114971, 116114984, 116114986, 116114987, 116114988, 116143432.
* Ethanol <=> Acetaldehyde. Ethanol + NAD+ <=> Acetaldehyde + NADH + H+ (R00754, EC 1.1.1.1). Catalysed by alcohol dehydrogenase: 116114734, 116121212; S-(hydroxymethyl)glutathione dehydrogenase / alcohol dehydrogenase: 116112645, 116112646, 116112650, 116113284, 116118996, 116122234, 116123819, 116142510, 116144791; alcohol dehydrogenase class-P: 116114734, 116121212, 116106356, 116106357, 116115551, 116117514, 116117515, 116117517, 116117530, 116117533, 116136745.
* 2-(alpha-Hydroxyethyl)thiamine diphosphate <=> Acetaldehyde. Acetaldehyde + Thiamin diphosphate <=> 2-(alpha-Hydroxyethyl)thiamine diphosphate (R00755, EC 4.1.1.1). Catalysed by pyruvate decarboxylase: 116115141, 116115143, 116115170, 116115171, 116115174, 116126738.
* Sucrose 6'-phosphate <=> UDP-glucose. UDP-glucose + D-Fructose 6-phosphate <=> UDP + Sucrose 6'-phosphate (R00766, EC 2.4.1.14). Catalysed by sucrose-phosphate synthase: 116106627, 116107458, 116107849, 116108366, 116113477, 116128988, 116138026.
* D-Sorbitol <=> D-Fructose. D-Sorbitol + NAD+ <=> D-Fructose + NADH + H+ (R00875, EC 1.1.1.14). Catalysed by L-iditol 2-dehydrogenase: 116138984, 116138987.
* Dolichyl phosphate D-mannose <=> GDP-mannose + Dolichyl phosphate. GDP-mannose + Dolichyl phosphate <=> GDP + Dolichyl phosphate D-mannose (R01009, EC 2.4.1.83). Catalysed by dolichol-phosphate mannosyltransferase: 116112649; dolichol phosphate-mannose biosynthesis regulatory protein: 116114427, 116117179; dolichol-phosphate mannosyltransferase subunit 3: 116144251.
* D-Ribose <=> D-Ribose 5-phosphate. ATP + D-Ribose <=> ADP + D-Ribose 5-phosphate (R01051, EC 2.7.1.15). Catalysed by ribokinase: 116130852, 116140330.
* ADP-ribose <=> D-Ribose 5-phosphate. ADP-ribose + H2O <=> AMP + D-Ribose 5-phosphate (R01054, EC 3.6.1.13, 3.6.1.53). Catalysed by manganese-dependent ADP-ribose/CDP-alcohol diphosphatase: 116137190; ADP-ribose/FAD diphosphatase: 116114527.
* L-Asparagine <=> 3-Cyano-L-alanine. L-Asparagine <=> 3-Cyano-L-alanine + H2O (R01267, EC 3.5.5.4, 4.2.1.65). Catalysed by beta-cyano-L-alanine hydratase/nitrilase: 116105637.
* Nicotinamide-beta-riboside <=> Nicotinamide. Nicotinamide-beta-riboside + H2O <=> Nicotinamide + D-Ribose (R01273, EC 3.2.2.3). Catalysed by uridine nucleosidase: 116130513, 116131126.
* 2-Oxosuccinamate <=> Oxaloacetate. 2-Oxosuccinamate + H2O <=> Oxaloacetate + Ammonia (R00348, EC 3.5.1.3). Catalysed by omega-amidase: 116120006, 116120029, 116124697, 116141733.
* Acyl-[acyl-carrier protein] <=> trans-2,3-Dehydroacyl-[acyl-carrier protein]. Acyl-[acyl-carrier protein] + NADP+ <=> trans-2,3-Dehydroacyl-[acyl-carrier protein] + NADPH + H+ (R01404, EC 1.3.1.10, 1.3.1.-). Catalysed by enoyl-[acyl-carrier protein] reductase I: 116136622, 116141706; mitochondrial enoyl-[acyl-carrier protein] reductase / trans-2-enoyl-CoA reductase: 116109496, 116121715.
* 1,4-beta-D-Xylan <=> D-Xylose. D-Xylose + 1,4-beta-D-Xylan <=> 1,4-beta-D-Xylan + H2O (R01433, EC 3.2.1.37). Catalysed by xylan 1,4-beta-xylosidase: 116106781, 116107634, 116112763, 116121181, 116137943, 116137944, 116141784.
* D-Xylose <=> D-Xylulose (R01432, EC 5.3.1.5). Catalysed by xylose isomerase: 116135546, 116140594.
* alpha-D-Xylose 1-phosphate <=> UDP-D-xylose. UTP + alpha-D-Xylose 1-phosphate <=> Diphosphate + UDP-D-xylose (R01471, EC 2.7.7.64). Catalysed by UDP-sugar pyrophosphorylase: 116116047, 116140087.
* Deoxycytidine <=> dCMP. dCMP + H2O <=> Deoxycytidine + Orthophosphate (R01664, EC 3.1.3.5, 3.1.3.89). Catalysed by 5'/3'-nucleotidase: 116110900, 116119692, 116119697, 116133945; 5'-deoxynucleotidase: 116132155, 116143756.
* Butanoic acid <=> Butanoyl-CoA. ATP + Butanoic acid + CoA <=> AMP + Diphosphate + Butanoyl-CoA (R01176, EC 6.2.1.2). Catalysed by acetate/butyrate---CoA ligase: 116122776, 116122829.
* Pyridoxal <=> Pyridoxine. Pyridoxine + NADP+ <=> Pyridoxal + NADPH + H+ (R01708, EC 1.1.1.65). Catalysed by pyridoxine 4-dehydrogenase: 116116535.
* Pyridoxal <=> Pyridoxamine. Pyridoxamine + H2O + Oxygen <=> Pyridoxal + Ammonia + Hydrogen peroxide (R01710, EC 1.4.3.5). Catalysed by pyridoxamine 5'-phosphate oxidase: 116111973, 116144286.
* Pyridoxal <=> Pyridoxine. Pyridoxine + Oxygen <=> Pyridoxal + Hydrogen peroxide (R01711, EC 1.4.3.5). Catalysed by pyridoxamine 5'-phosphate oxidase: 116111973, 116144286.
* (R)-S-Lactoylglutathione <=> (R)-Lactate. (R)-S-Lactoylglutathione + H2O <=> Glutathione + (R)-Lactate (R01736, EC 3.1.2.6). Catalysed by hydroxyacylglutathione hydrolase: 116124101, 116132033, 116137393.
* ADP-ribose <=> alpha-D-Ribose 1-phosphate. ADP-ribose + H2O <=> alpha-D-Ribose 1-phosphate + AMP (R01885, EC 3.6.1.21). Catalysed by ADP-sugar diphosphatase: 116108948, 116116957.
* D-Glucosamine <=> D-Glucosamine 6-phosphate. ATP + D-Glucosamine <=> ADP + D-Glucosamine 6-phosphate (R01961, EC 2.7.1.1). Catalysed by hexokinase: 116104887, 116108526, 116113731, 116134170, 116134171, 116141851, 116142495.
* O-Acetyl-L-homoserine <=> L-Homocysteine. O-Acetyl-L-homoserine + Thiosulfate + Thioredoxin + H+ <=> L-Homocysteine + Sulfite + Thioredoxin disulfide + Acetate (R02026). Catalysed by cystathionine gamma-synthase: 116112084.
* Imidazole-4-acetaldehyde <=> Imidazole-4-acetate. Imidazole-4-acetaldehyde + NAD+ + H2O <=> Imidazole-4-acetate + NADH + H+ (R04065, EC 1.2.1.3). Catalysed by aldehyde dehydrogenase (NAD+): 116108488, 116112922, 116118005, 116118956, 116121347, 116122879, 116131598, 116135665; aldehyde dehydrogenase family 7 member A1: 116120273.
* 5alpha-Pregnane-3,20-dione <=> Progesterone. 5alpha-Pregnane-3,20-dione + NADP+ <=> Progesterone + NADPH + H+ (R02208, EC 1.3.1.22). Catalysed by 3-oxo-5-alpha-steroid 4-dehydrogenase 3 / polyprenol reductase: 116143770.
* Arachidonate <=> Phosphatidylcholine. Phosphatidylcholine + H2O <=> 1-Acyl-sn-glycero-3-phosphocholine + Arachidonate (R01317, EC 3.1.1.4). Catalysed by secretory phospholipase A2: 116106589, 116145465; TAG lipase / steryl ester hydrolase / phospholipase A2 / LPA acyltransferase: 116132742.
* Nicotinamide-beta-riboside <=> Nicotinamide D-ribonucleotide. Nicotinamide D-ribonucleotide + H2O <=> Nicotinamide-beta-riboside + Orthophosphate (R02323, EC 3.1.3.5, 3.1.3.-). Catalysed by 5'/3'-nucleotidase: 116110900, 116119692, 116119697, 116133945; pyrimidine and pyridine-specific 5'-nucleotidase: 116128766.
* Nicotinamide D-ribonucleotide <=> NAD+. NAD+ + H2O <=> AMP + Nicotinamide D-ribonucleotide (R00103, EC 3.6.1.22, 3.6.1.9). Catalysed by ectonucleotide pyrophosphatase/phosphodiesterase family member 1/3: 116110307, 116110319; NAD+ diphosphatase: 116109354.
* Nicotinamide D-ribonucleotide <=> NAD+. ATP + Nicotinamide D-ribonucleotide <=> Diphosphate + NAD+ (R00137, EC 2.7.7.1, 2.7.7.18). Catalysed by nicotinamide mononucleotide adenylyltransferase: 116145082.
* Deoxycytidine <=> Deoxyuridine. Deoxycytidine + H2O <=> Deoxyuridine + Ammonia (R02485, EC 3.5.4.5). Catalysed by cytidine deaminase: 116110290.
* Deoxyuridine <=> dUMP. ATP + Deoxyuridine <=> ADP + dUMP (R02099, EC 2.7.1.21). Catalysed by thymidine kinase: 116115809, 116126297, 116126298.
* Deoxyuridine <=> dUMP. dUMP + H2O <=> Deoxyuridine + Orthophosphate (R02102, EC 3.1.3.5, 3.1.3.89). Catalysed by 5'/3'-nucleotidase: 116110900, 116119692, 116119697, 116133945; 5'-deoxynucleotidase: 116132155, 116143756.
* Cinnamaldehyde <=> Cinnamoyl-CoA. Cinnamaldehyde + CoA + NADP+ <=> Cinnamoyl-CoA + NADPH + H+ (R02506, EC 1.2.1.44). Catalysed by cinnamoyl-CoA reductase: 116113294, 116132019, 116132020, 116132193, 116132533, 116132534, 116143362.
* Cinnamoyl-CoA <=> trans-Cinnamate. ATP + trans-Cinnamate + CoA <=> AMP + Diphosphate + Cinnamoyl-CoA (R02255, EC 6.2.1.12). Catalysed by 4-coumarate--CoA ligase: 116106366, 116110964, 116115279, 116115888, 116125307, 116126455, 116130147, 116130149, 116131218, 116139604, 116140674, 116140777, 116144996, 116145575.
* (R)-S-Lactoylglutathione <=> Methylglyoxal. (R)-S-Lactoylglutathione <=> Glutathione + Methylglyoxal (R02530, EC 4.4.1.5). Catalysed by lactoylglutathione lyase: 116108535, 116114623, 116116209, 116120520, 116145553.
* Prostaglandin F2alpha <=> Prostaglandin E2. Prostaglandin F2alpha + NADP+ <=> Prostaglandin E2 + NADPH + H+ (R02581, EC 1.1.1.184, 1.1.1.189). Catalysed by carbonyl reductase 1: 116120867, 116135715.
* Prostaglandin E2 <=> Prostaglandin H2. Prostaglandin H2 <=> Prostaglandin E2 (R02265, EC 5.3.99.3). Catalysed by microsomal prostaglandin-E synthase 2: 116140459, 116141896.
* N-Trimethyl-2-aminoethylphosphonate <=> CMP-N-trimethyl-2-aminoethylphosphonate. CTP + N-Trimethyl-2-aminoethylphosphonate <=> Diphosphate + CMP-N-trimethyl-2-aminoethylphosphonate (R02590, EC 2.7.7.15). Catalysed by choline-phosphate cytidylyltransferase: 116112039, 116121397.
* beta-D-Fructose 2,6-bisphosphate <=> beta-D-Fructose 6-phosphate. beta-D-Fructose 2,6-bisphosphate + H2O <=> beta-D-Fructose 6-phosphate + Orthophosphate (R02731, EC 3.1.3.46). Catalysed by 6-phosphofructo-2-kinase / fructose-2,6-biphosphatase 3: 116130159.
* beta-D-Fructose 6-phosphate <=> alpha-D-Glucose 6-phosphate. alpha-D-Glucose 6-phosphate <=> beta-D-Fructose 6-phosphate (R02740, EC 5.3.1.9). Catalysed by glucose-6-phosphate isomerase: 116119406, 116123129.
* 2-Deoxy-D-ribose 5-phosphate <=> Deoxyribose. 2-Deoxy-D-ribose 5-phosphate + ADP <=> Deoxyribose + ATP (R02750, EC 2.7.1.15). Catalysed by ribokinase: 116130852, 116140330.
* 3-Oxoacyl-[acyl-carrier protein] <=> (3R)-3-Hydroxyacyl-[acyl-carrier protein]. (3R)-3-Hydroxyacyl-[acyl-carrier protein] + NADP+ <=> 3-Oxoacyl-[acyl-carrier protein] + NADPH + H+ (R02767, EC 1.1.1.100). Catalysed by 3-oxoacyl-[acyl-carrier protein] reductase: 116113569, 116123113, 116123126, 116128344, 116128417.
* (3R)-3-Hydroxyacyl-[acyl-carrier protein] <=> trans-2,3-Dehydroacyl-[acyl-carrier protein]. (3R)-3-Hydroxyacyl-[acyl-carrier protein] <=> trans-2,3-Dehydroacyl-[acyl-carrier protein] + H2O (R10208, EC 4.2.1.59). Catalysed by 3-hydroxyacyl-[acyl-carrier-protein] dehydratase: 116109099.
* UDPMurNAc(oyl-L-Ala-D-gamma-Glu-L-Lys-D-Ala-D-Ala) <=> MurAc(oyl-L-Ala-D-gamma-Glu-L-Lys-D-Ala-D-Ala)-diphospho-undecaprenol. UDPMurNAc(oyl-L-Ala-D-gamma-Glu-L-Lys-D-Ala-D-Ala) + di-trans,poly-cis-Undecaprenyl phosphate <=> UMP + MurAc(oyl-L-Ala-D-gamma-Glu-L-Lys-D-Ala-D-Ala)-diphospho-undecaprenol (R05629, EC 2.7.8.13). Catalysed by phospho-N-acetylmuramoyl-pentapeptide-transferase: 116114744, 116141619.
* MurAc(oyl-L-Ala-D-gamma-Glu-L-Lys-D-Ala-D-Ala)-diphospho-undecaprenol <=> Undecaprenyl-diphospho-N-acetylmuramoyl-(N-acetylglucosamine)-L-alanyl-gamma-D-glutamyl-L-lysyl-D-alanyl-D-alanine. MurAc(oyl-L-Ala-D-gamma-Glu-L-Lys-D-Ala-D-Ala)-diphospho-undecaprenol + UDP-N-acetyl-alpha-D-glucosamine <=> Undecaprenyl-diphospho-N-acetylmuramoyl-(N-acetylglucosamine)-L-alanyl-gamma-D-glutamyl-L-lysyl-D-alanyl-D-alanine + UDP (R05662, EC 2.4.1.227). Catalysed by UDP-N-acetylglucosamine--N-acetylmuramyl-(pentapeptide) pyrophosphoryl-undecaprenol N-acetylglucosamine transferase: 116112117.
* XTP <=> Xanthosine 5'-phosphate. XTP + H2O <=> Xanthosine 5'-phosphate + Diphosphate (R02720, EC 3.6.1.66). Catalysed by XTP/dITP diphosphohydrolase: 116108226.
* Tropine <=> Tropinone. Tropine + NADP+ <=> Tropinone + NADPH + H+ (R02832, EC 1.1.1.206). Catalysed by tropinone reductase I: 116104939, 116104941, 116111944, 116111946, 116111947, 116111950, 116111951, 116111992, 116114954, 116114955, 116114957, 116114973, 116114974, 116121713, 116121716, 116121717, 116125512, 116125519, 116132466, 116132467, 116133625, 116134377, 116134389, 116134403, 116134404, 116144933.
* Pantetheine <=> Pantetheine 4'-phosphate. ATP + Pantetheine <=> ADP + Pantetheine 4'-phosphate (R02971, EC 2.7.1.33). Catalysed by type II pantothenate kinase: 116135457.
* Leukotriene B4 <=> Leukotriene A4. Leukotriene A4 + H2O <=> Leukotriene B4 (R03057, EC 3.3.2.6). Catalysed by leukotriene-A4 hydrolase: 116124166.
* 3-Mercaptolactate <=> Mercaptopyruvate. 3-Mercaptolactate + NAD+ <=> Mercaptopyruvate + NADH + H+ (R03104, EC 1.1.1.27). Catalysed by L-lactate dehydrogenase: 116120465.
* Kaempferol <=> Dihydrokaempferol. Dihydrokaempferol + 2-Oxoglutarate + Oxygen <=> Kaempferol + Succinate + CO2 + H2O (R03126, EC 1.14.20.6). Catalysed by flavonol synthase: 116110546, 116110548, 116110558, 116133801, 116145683.
* O-Acetyl-L-homoserine <=> L-Cystathionine. O-Acetyl-L-homoserine + L-Cysteine <=> L-Cystathionine + Acetate (R03217, EC 2.5.1.48). Catalysed by cystathionine gamma-synthase: 116112084.
* 4-Trimethylammoniobutanal <=> 4-Trimethylammoniobutanoate. 4-Trimethylammoniobutanal + NAD+ + H2O <=> 4-Trimethylammoniobutanoate + NADH + H+ (R03283, EC 1.2.1.3). Catalysed by aldehyde dehydrogenase (NAD+): 116108488, 116112922, 116118005, 116118956, 116121347, 116122879, 116131598, 116135665; aldehyde dehydrogenase family 7 member A1: 116120273.
* 1D-myo-Inositol 3,4,5,6-tetrakisphosphate <=> 1D-myo-Inositol 1,3,4,5,6-pentakisphosphate. ATP + 1D-myo-Inositol 3,4,5,6-tetrakisphosphate <=> ADP + 1D-myo-Inositol 1,3,4,5,6-pentakisphosphate (R03479, EC 2.7.1.134). Catalysed by inositol-1,3,4-trisphosphate 5/6-kinase / inositol-tetrakisphosphate 1-kinase: 116106681, 116108141, 116129209, 116130645, 116132374.
* 2-Hydroxyglutarate <=> 2-Oxoglutarate. 2-Hydroxyglutarate + FAD <=> 2-Oxoglutarate + FADH2 (R03534, EC 1.1.99.2). Catalysed by 2-hydroxyglutarate dehydrogenase: 116129226.
* 3'-AMP <=> Adenosine. 3'-AMP + H2O <=> Adenosine + Orthophosphate (R01562, EC 3.1.3.6). Catalysed by 5'/3'-nucleotidase: 116110900, 116119692, 116119697, 116133945.
* 3'-UMP <=> Uridine. 3'-UMP + H2O <=> Uridine + Orthophosphate (R01877, EC 3.1.3.6). Catalysed by 5'/3'-nucleotidase: 116110900, 116119692, 116119697, 116133945.
* Cyanate <=> Carbamate. Cyanate + H+ + HCO3- <=> CO2 + Carbamate (R03546, EC 4.2.1.104). Catalysed by cyanate lyase: 116107813, 116116506.
* Carbamate <=> Carbamoyl phosphate. ATP + Carbamate <=> ADP + Carbamoyl phosphate (R01395, EC 6.3.5.5). Catalysed by carbamoyl-phosphate synthase large subunit: 116139188, 116139189.
* L-Selenocysteine <=> L-Alanine + Hydrogen selenide. L-Selenocysteine + Reduced acceptor <=> Hydrogen selenide + L-Alanine + Acceptor (R03599, EC 4.4.1.16). Catalysed by cysteine desulfurase / selenocysteine lyase: 116131013.
* (9Z,11E)-(13S)-13-Hydroperoxyoctadeca-9,11-dienoic acid <=> Linoleate. Linoleate + Oxygen <=> (9Z,11E)-(13S)-13-Hydroperoxyoctadeca-9,11-dienoic acid (R03626, EC 1.13.11.12). Catalysed by lipoxygenase: 116106223, 116112536, 116120236, 116126345, 116126442, 116139719, 116141158, 116141166.
* Linoleate <=> Phosphatidylcholine. Phosphatidylcholine + H2O <=> 1-Acyl-sn-glycero-3-phosphocholine + Linoleate (R07064, EC 3.1.1.4). Catalysed by secretory phospholipase A2: 116106589, 116145465; TAG lipase / steryl ester hydrolase / phospholipase A2 / LPA acyltransferase: 116132742.
* Glutaminyl-tRNA <=> L-Glutamine. ATP + L-Glutamine + tRNA(Gln) <=> AMP + Diphosphate + Glutaminyl-tRNA (R03652, EC 6.1.1.18). Catalysed by glutaminyl-tRNA synthetase: 116124156.
* Aminoacetone <=> Methylglyoxal. Aminoacetone + H2O + Oxygen <=> Methylglyoxal + Ammonia + Hydrogen peroxide (R02529, EC 1.4.3.21). Catalysed by primary-amine oxidase: 116113826, 116118600, 116119612, 116119681, 116125398, 116125409, 116128760, 116130502, 116130520, 116144840.
* Phylloquinone <=> Phylloquinol. Phylloquinone + NADH + H+ <=> Phylloquinol + NAD+ (R03816, EC 1.6.5.2). Catalysed by NAD(P)H dehydrogenase (quinone): 116107421, 116108387, 116108398, 116125476, 116129468, 116135104, 116139733, 116139955, 116139958.
* Tryparedoxin <=> Tryparedoxin disulfide. 2'-Deoxyribonucleoside diphosphate + Tryparedoxin disulfide + H2O <=> Ribonucleoside diphosphate + Tryparedoxin (R08363, EC 1.17.4.1). Catalysed by ribonucleoside-diphosphate reductase subunit M1: 116132933, 116132979, 116141402, 116141403; ribonucleoside-diphosphate reductase subunit M2: 116122512, 116122545.
* Protein lysine <=> Protein N6-methyl-L-lysine. Protein lysine + S-Adenosyl-L-methionine <=> Protein N6-methyl-L-lysine + S-Adenosyl-L-homocysteine (R03875, EC 2.1.1.354, 2.1.1.355, 2.1.1.356, 2.1.1.357, 2.1.1.368, 2.1.1.369, 2.1.1.60). Catalysed by [histone H3]-lysine9 N-trimethyltransferase EHMT: 116108901, 116113879, 116128387; [histone H3]-lysine4/36 N-trimethyltransferase SMYD: 116132110; [histone H3]-lysine27 N-trimethyltransferase EZH2: 116118256; [histone H3]-lysine36 N-dimethyltransferase SETMAR: 116129927; calmodulin-lysine N-methyltransferase: 116116568; [histone H3]-lysine4 N-trimethyltransferase ATXR3: 116112576; [histone H3]-lysine9 N-dimethyltransferase: 116126939, 116138928; [histone H3]-lysine27 N-methyltransferase: 116122859, 116131807.
* Protein N6-methyl-L-lysine <=> Protein N6,N6-dimethyl-L-lysine. S-Adenosyl-L-methionine + Protein N6-methyl-L-lysine <=> S-Adenosyl-L-homocysteine + Protein N6,N6-dimethyl-L-lysine (R04866, EC 2.1.1.354, 2.1.1.355, 2.1.1.356, 2.1.1.357, 2.1.1.368, 2.1.1.60). Catalysed by [histone H3]-lysine9 N-trimethyltransferase EHMT: 116108901, 116113879, 116128387; [histone H3]-lysine4/36 N-trimethyltransferase SMYD: 116132110; [histone H3]-lysine27 N-trimethyltransferase EZH2: 116118256; [histone H3]-lysine36 N-dimethyltransferase SETMAR: 116129927; calmodulin-lysine N-methyltransferase: 116116568; [histone H3]-lysine4 N-trimethyltransferase ATXR3: 116112576; [histone H3]-lysine9 N-dimethyltransferase: 116126939, 116138928.
* Protein N6,N6-dimethyl-L-lysine <=> Protein N6,N6,N6-trimethyl-L-lysine. S-Adenosyl-L-methionine + Protein N6,N6-dimethyl-L-lysine <=> S-Adenosyl-L-homocysteine + Protein N6,N6,N6-trimethyl-L-lysine (R04867, EC 2.1.1.354, 2.1.1.355, 2.1.1.356, 2.1.1.60). Catalysed by [histone H3]-lysine9 N-trimethyltransferase EHMT: 116108901, 116113879, 116128387; [histone H3]-lysine4/36 N-trimethyltransferase SMYD: 116132110; [histone H3]-lysine27 N-trimethyltransferase EZH2: 116118256; calmodulin-lysine N-methyltransferase: 116116568; [histone H3]-lysine4 N-trimethyltransferase ATXR3: 116112576.
* Glutaminyl-tRNA <=> L-Glutamyl-tRNA(Gln). Glutaminyl-tRNA + L-Glutamate + Orthophosphate + ADP <=> L-Glutamyl-tRNA(Gln) + L-Glutamine + ATP + H2O (R03905, EC 6.3.5.7). Catalysed by aspartyl-tRNA(Asn)/glutamyl-tRNA(Gln) amidotransferase subunit A: 116144598, 116145076; aspartyl-tRNA(Asn)/glutamyl-tRNA(Gln) amidotransferase subunit B: 116109053; aspartyl-tRNA(Asn)/glutamyl-tRNA(Gln) amidotransferase subunit C: 116133606.
* 1,4-beta-D-Xylan <=> UDP-D-xylose. UDP-D-xylose + 1,4-beta-D-Xylan <=> UDP + 1,4-beta-D-Xylan (R03928, EC 2.4.2.24). Catalysed by 1,4-beta-D-xylan synthase: 116146822.
* 3'-CMP <=> Cytidine. 3'-CMP + H2O <=> Cytidine + Orthophosphate (R02370, EC 3.1.3.6). Catalysed by 5'/3'-nucleotidase: 116110900, 116119692, 116119697, 116133945.
* 3-Hydroxyisovaleryl-CoA <=> 3-Methylcrotonyl-CoA. 3-Hydroxyisovaleryl-CoA <=> 3-Methylcrotonyl-CoA + H2O (R04137, EC 4.2.1.17). Catalysed by enoyl-CoA hydratase: 116115774.
* Globoside <=> alpha-D-Galactosyl-(1->4)-beta-D-galactosyl-(1->4)-beta-D-glucosyl-(1<->1)-ceramide. alpha-D-Galactosyl-(1->4)-beta-D-galactosyl-(1->4)-beta-D-glucosyl-(1<->1)-ceramide + N-Acetyl-D-galactosamine <=> Globoside + H2O (R04184, EC 3.2.1.52). Catalysed by hexosaminidase: 116112265, 116125770, 116125794, 116146532.
* alpha-D-Galactosyl-(1->4)-beta-D-galactosyl-(1->4)-beta-D-glucosyl-(1<->1)-ceramide <=> Lactosylceramide. alpha-D-Galactosyl-(1->4)-beta-D-galactosyl-(1->4)-beta-D-glucosyl-(1<->1)-ceramide + H2O <=> D-Galactose + Lactosylceramide (R03618, EC 3.2.1.22). Catalysed by alpha-galactosidase: 116107564, 116109788, 116126778, 116126779, 116126794, 116126803, 116129752.
* (2S,3S)-3-Hydroxy-2-methylbutanoyl-CoA <=> 2-Methylbut-2-enoyl-CoA. (2S,3S)-3-Hydroxy-2-methylbutanoyl-CoA <=> 2-Methylbut-2-enoyl-CoA + H2O (R04204, EC 4.2.1.17). Catalysed by enoyl-CoA hydratase: 116115774.
* 2-Methylbut-2-enoyl-CoA <=> (S)-2-Methylbutanoyl-CoA. (S)-2-Methylbutanoyl-CoA + Acceptor <=> 2-Methylbut-2-enoyl-CoA + Reduced acceptor (R03172, EC 1.3.8.7). Catalysed by acyl-CoA dehydrogenase: 116135628.
* 2-Aminoethylphosphonate <=> CMP-2-aminoethylphosphonate. CTP + 2-Aminoethylphosphonate <=> Diphosphate + CMP-2-aminoethylphosphonate (R04247, EC 2.7.7.14). Catalysed by ethanolamine-phosphate cytidylyltransferase: 116120171, 116135111, 116135147.
* CMP-2-aminoethylphosphonate <=> Diacylglyceryl-2-aminoethylphosphonate. CMP-2-aminoethylphosphonate + 1,2-Diacyl-sn-glycerol <=> CMP + Diacylglyceryl-2-aminoethylphosphonate (R04920, EC 2.7.8.1). Catalysed by ethanolaminephosphotransferase: 116132159.
* O-1-Alk-1-enyl-2-acyl-sn-glycero-3-phosphoethanolamine <=> 1-Alkenyl-2-acylglycerol. O-1-Alk-1-enyl-2-acyl-sn-glycero-3-phosphoethanolamine + H2O <=> 1-Alkenyl-2-acylglycerol + Ethanolamine phosphate (R07381, EC 3.1.4.3). Catalysed by phospholipase C: 116106355, 116106879, 116113705, 116120426, 116129596, 116142802.
* O-1-Alk-1-enyl-2-acyl-sn-glycero-3-phosphoethanolamine <=> 1-Alkenyl-2-acylglycerol. O-1-Alk-1-enyl-2-acyl-sn-glycero-3-phosphoethanolamine + CMP <=> 1-Alkenyl-2-acylglycerol + CDP-ethanolamine (R07384, EC 2.7.8.1). Catalysed by ethanolaminephosphotransferase: 116132159.
* O-1-Alk-1-enyl-2-acyl-sn-glycero-3-phosphoethanolamine <=> 2-Acyl-1-(1-alkenyl)-sn-glycero-3-phosphate. O-1-Alk-1-enyl-2-acyl-sn-glycero-3-phosphoethanolamine + H2O <=> 2-Acyl-1-(1-alkenyl)-sn-glycero-3-phosphate + Ethanolamine (R07385, EC 3.1.4.4). Catalysed by phospholipase D3/4: 116138018.
* Phosphatidylinositol-3,4,5-trisphosphate <=> 1-Phosphatidyl-D-myo-inositol 4,5-bisphosphate. Phosphatidylinositol-3,4,5-trisphosphate + H2O <=> 1-Phosphatidyl-D-myo-inositol 4,5-bisphosphate + Orthophosphate (R04513, EC 3.1.3.67). Catalysed by phosphatidylinositol-3,4,5-trisphosphate 3-phosphatase and dual-specificity protein phosphatase PTEN: 116111593, 116111605, 116141160, 116142499, 116145469.
* D-Galactosyl-N-acetyl-D-galactosaminyl-(N-acetylneuraminyl)-D-galactosyl-D-glucosylceramide <=> N-Acetyl-D-galactosaminyl-(N-acetylneuraminyl)-D-galactosyl-D-glucosylceramide. D-Galactosyl-N-acetyl-D-galactosaminyl-(N-acetylneuraminyl)-D-galactosyl-D-glucosylceramide + H2O <=> N-Acetyl-D-galactosaminyl-(N-acetylneuraminyl)-D-galactosyl-D-glucosylceramide + D-Galactose (R04633, EC 3.2.1.23). Catalysed by beta-galactosidase: 116121626.
* N-Acetyl-D-galactosaminyl-(N-acetylneuraminyl)-D-galactosyl-D-glucosylceramide <=> GM3. N-Acetyl-D-galactosaminyl-(N-acetylneuraminyl)-D-galactosyl-D-glucosylceramide + H2O <=> GM3 + N-Acetyl-D-galactosamine (R04586, EC 3.2.1.52). Catalysed by hexosaminidase: 116112265, 116125770, 116125794, 116146532.
* 5-Hydroxyindoleacetaldehyde <=> 5-Hydroxyindoleacetate. 5-Hydroxyindoleacetaldehyde + NAD+ + H2O <=> 5-Hydroxyindoleacetate + H+ + NADH (R04903, EC 1.2.1.3). Catalysed by aldehyde dehydrogenase (NAD+): 116108488, 116112922, 116118005, 116118956, 116121347, 116122879, 116131598, 116135665; aldehyde dehydrogenase family 7 member A1: 116120273.
* 5-Hydroxykynurenamine <=> 5-Hydroxykynurenine. 5-Hydroxykynurenamine + CO2 <=> 5-Hydroxykynurenine (R04909, EC 4.1.1.28). Catalysed by aromatic-L-amino-acid/L-tryptophan decarboxylase: 116108066, 116121079, 116129050, 116136764, 116143682, 116144606, 116144741.
* L-Selenocysteine <=> L-Selenocystathionine. O-Phosphorylhomoserine + L-Selenocysteine <=> L-Selenocystathionine + Orthophosphate (R04944, EC 2.5.1.48). Catalysed by cystathionine gamma-synthase: 116112084.
* L-Selenocystathionine <=> Selenohomocysteine. L-Selenocystathionine + H2O <=> Selenohomocysteine + Ammonia + Pyruvate (R04941, EC 4.4.1.13). Catalysed by cysteine-S-conjugate beta-lyase: 116116581, 116132336.
* Selenohomocysteine <=> L-Selenomethionine. Selenohomocysteine + 5-Methyltetrahydropteroyltri-L-glutamate <=> L-Selenomethionine + Tetrahydropteroyltri-L-glutamate (R09365, EC 2.1.1.14). Catalysed by 5-methyltetrahydropteroyltriglutamate--homocysteine methyltransferase: 116116574, 116116575, 116132200.
* L-Selenomethionine <=> Methaneselenol. L-Selenomethionine + H2O <=> Methaneselenol + Ammonia + 2-Oxobutanoate (R04770, EC 4.4.1.11). Catalysed by methionine-gamma-lyase: 116120893.
